Phosphatidylglycerophosphatase and protein-tyrosine phosphatase 1 (gene PTPMT1, UniProt Q8WUK0, HMDBP07398, locus 11p11.2); also called PTEN-like phosphatase, Phosphoinositide lipid phosphatase, Protein-tyrosine phosphatase mitochondrial 1 (part 72 of 79)

Organism: Homo sapiens

Pathways:
Cardiolipin Biosynthesis CL(i-14:0/a-13:0/i-20:0/i-14:0) (SMP61091); Cardiolipin Biosynthesis CL(i-14:0/a-13:0/i-20:0/i-15:0) (SMP61092); Cardiolipin Biosynthesis CL(i-14:0/a-13:0/i-20:0/i-16:0) (SMP61093); Cardiolipin Biosynthesis CL(i-14:0/a-13:0/i-20:0/i-17:0) (SMP61094); Cardiolipin Biosynthesis CL(i-14:0/a-13:0/i-20:0/i-18:0) (SMP61095); Cardiolipin Biosynthesis CL(i-14:0/a-13:0/i-20:0/i-19:0) (SMP61096); Cardiolipin Biosynthesis CL(i-14:0/a-13:0/i-20:0/i-20:0) (SMP61097); Cardiolipin Biosynthesis CL(i-14:0/a-13:0/i-20:0/i-21:0) (SMP61098); Cardiolipin Biosynthesis CL(i-14:0/a-13:0/i-20:0/i-22:0) (SMP61099); Cardiolipin Biosynthesis CL(i-14:0/a-13:0/i-20:0/i-24:0) (SMP61100); Cardiolipin Biosynthesis CL(i-14:0/a-13:0/i-21:0/18:2(9Z,11Z)) (SMP61101); Cardiolipin Biosynthesis CL(i-14:0/a-13:0/i-21:0/a-13:0) (SMP61102); Cardiolipin Biosynthesis CL(i-14:0/a-13:0/i-21:0/a-15:0) (SMP61103); Cardiolipin Biosynthesis CL(i-14:0/a-13:0/i-21:0/a-17:0) (SMP61104); Cardiolipin Biosynthesis CL(i-14:0/a-13:0/i-21:0/a-21:0) (SMP61105); Cardiolipin Biosynthesis CL(i-14:0/a-13:0/i-21:0/a-25:0) (SMP61106); Cardiolipin Biosynthesis CL(i-14:0/a-13:0/i-21:0/i-12:0) (SMP61107); Cardiolipin Biosynthesis CL(i-14:0/a-13:0/i-21:0/i-13:0) (SMP61108); Cardiolipin Biosynthesis CL(i-14:0/a-13:0/i-21:0/i-14:0) (SMP61109); Cardiolipin Biosynthesis CL(i-14:0/a-13:0/i-21:0/i-15:0) (SMP61110); Cardiolipin Biosynthesis CL(i-14:0/a-13:0/i-21:0/i-16:0) (SMP61111); Cardiolipin Biosynthesis CL(i-14:0/a-13:0/i-21:0/i-17:0) (SMP61112); Cardiolipin Biosynthesis CL(i-14:0/a-13:0/i-21:0/i-18:0) (SMP61113); Cardiolipin Biosynthesis CL(i-14:0/a-13:0/i-21:0/i-19:0) (SMP61114); Cardiolipin Biosynthesis CL(i-14:0/a-13:0/i-21:0/i-20:0) (SMP61115); Cardiolipin Biosynthesis CL(i-14:0/a-13:0/i-21:0/i-21:0) (SMP61116); Cardiolipin Biosynthesis CL(i-14:0/a-13:0/i-21:0/i-22:0) (SMP61117); Cardiolipin Biosynthesis CL(i-14:0/a-13:0/i-21:0/i-24:0) (SMP61118); Cardiolipin Biosynthesis CL(i-14:0/a-13:0/i-22:0/18:2(9Z,11Z)) (SMP61119); Cardiolipin Biosynthesis CL(i-14:0/a-13:0/i-22:0/a-13:0) (SMP61120); Cardiolipin Biosynthesis CL(i-14:0/a-13:0/i-22:0/a-15:0) (SMP61121); Cardiolipin Biosynthesis CL(i-14:0/a-13:0/i-22:0/a-17:0) (SMP61122); Cardiolipin Biosynthesis CL(i-14:0/a-13:0/i-22:0/a-21:0) (SMP61123); Cardiolipin Biosynthesis CL(i-14:0/a-13:0/i-22:0/a-25:0) (SMP61124); Cardiolipin Biosynthesis CL(i-14:0/a-13:0/i-22:0/i-12:0) (SMP61125); Cardiolipin Biosynthesis CL(i-14:0/a-13:0/i-22:0/i-13:0) (SMP61126); Cardiolipin Biosynthesis CL(i-14:0/a-13:0/i-22:0/i-14:0) (SMP61127); Cardiolipin Biosynthesis CL(i-14:0/a-13:0/i-22:0/i-15:0) (SMP61128); Cardiolipin Biosynthesis CL(i-14:0/a-13:0/i-22:0/i-16:0) (SMP61129); Cardiolipin Biosynthesis CL(i-14:0/a-13:0/i-22:0/i-17:0) (SMP61130); Cardiolipin Biosynthesis CL(i-14:0/a-13:0/i-22:0/i-18:0) (SMP61131); Cardiolipin Biosynthesis CL(i-14:0/a-13:0/i-22:0/i-19:0) (SMP61132); Cardiolipin Biosynthesis CL(i-14:0/a-13:0/i-22:0/i-20:0) (SMP61133); Cardiolipin Biosynthesis CL(i-14:0/a-13:0/i-22:0/i-21:0) (SMP61134); Cardiolipin Biosynthesis CL(i-14:0/a-13:0/i-22:0/i-22:0) (SMP61135); Cardiolipin Biosynthesis CL(i-14:0/a-13:0/i-22:0/i-24:0) (SMP61136); Cardiolipin Biosynthesis CL(i-14:0/a-13:0/i-24:0/18:2(9Z,11Z)) (SMP61137); Cardiolipin Biosynthesis CL(i-14:0/a-13:0/i-24:0/a-13:0) (SMP61138); Cardiolipin Biosynthesis CL(i-14:0/a-13:0/i-24:0/a-15:0) (SMP61139); Cardiolipin Biosynthesis CL(i-14:0/a-13:0/i-24:0/a-17:0) (SMP61140); Cardiolipin Biosynthesis CL(i-14:0/a-13:0/i-24:0/a-21:0) (SMP61141); Cardiolipin Biosynthesis CL(i-14:0/a-13:0/i-24:0/a-25:0) (SMP61142); Cardiolipin Biosynthesis CL(i-14:0/a-13:0/i-24:0/i-12:0) (SMP61143); Cardiolipin Biosynthesis CL(i-14:0/a-13:0/i-24:0/i-13:0) (SMP61144); Cardiolipin Biosynthesis CL(i-14:0/a-13:0/i-24:0/i-14:0) (SMP61145); Cardiolipin Biosynthesis CL(i-14:0/a-13:0/i-24:0/i-15:0) (SMP61146); Cardiolipin Biosynthesis CL(i-14:0/a-13:0/i-24:0/i-16:0) (SMP61147); Cardiolipin Biosynthesis CL(i-14:0/a-13:0/i-24:0/i-17:0) (SMP61148); Cardiolipin Biosynthesis CL(i-14:0/a-13:0/i-24:0/i-18:0) (SMP61149); Cardiolipin Biosynthesis CL(i-14:0/a-13:0/i-24:0/i-20:0) (SMP61150); Cardiolipin Biosynthesis CL(i-14:0/a-13:0/i-24:0/i-21:0) (SMP61151); Cardiolipin Biosynthesis CL(i-14:0/a-13:0/i-24:0/i-22:0) (SMP61152); Cardiolipin Biosynthesis CL(i-14:0/a-13:0/i-24:0/i-24:0) (SMP61153); Cardiolipin Biosynthesis CL(i-14:0/a-15:0/18:2(9Z,11Z)/18:2(9Z,11Z)) (SMP61154); Cardiolipin Biosynthesis CL(i-14:0/a-15:0/18:2(9Z,11Z)/a-13:0) (SMP61155); Cardiolipin Biosynthesis CL(i-14:0/a-15:0/18:2(9Z,11Z)/a-15:0) (SMP61156); Cardiolipin Biosynthesis CL(i-14:0/a-15:0/18:2(9Z,11Z)/a-17:0) (SMP61157); Cardiolipin Biosynthesis CL(i-14:0/a-15:0/18:2(9Z,11Z)/a-21:0) (SMP61158); Cardiolipin Biosynthesis CL(i-14:0/a-15:0/18:2(9Z,11Z)/a-25:0) (SMP61159); Cardiolipin Biosynthesis CL(i-14:0/a-15:0/18:2(9Z,11Z)/i-12:0) (SMP61160); Cardiolipin Biosynthesis CL(i-14:0/a-15:0/18:2(9Z,11Z)/i-13:0) (SMP61161); Cardiolipin Biosynthesis CL(i-14:0/a-15:0/18:2(9Z,11Z)/i-14:0) (SMP61162); Cardiolipin Biosynthesis CL(i-14:0/a-15:0/18:2(9Z,11Z)/i-15:0) (SMP61163); Cardiolipin Biosynthesis CL(i-14:0/a-15:0/18:2(9Z,11Z)/i-16:0) (SMP61164); Cardiolipin Biosynthesis CL(i-14:0/a-15:0/18:2(9Z,11Z)/i-17:0) (SMP61165); Cardiolipin Biosynthesis CL(i-14:0/a-15:0/18:2(9Z,11Z)/i-18:0) (SMP61166); Cardiolipin Biosynthesis CL(i-14:0/a-15:0/18:2(9Z,11Z)/i-19:0) (SMP61167); Cardiolipin Biosynthesis CL(i-14:0/a-15:0/18:2(9Z,11Z)/i-20:0) (SMP61168); Cardiolipin Biosynthesis CL(i-14:0/a-15:0/18:2(9Z,11Z)/i-21:0) (SMP61169); Cardiolipin Biosynthesis CL(i-14:0/a-15:0/18:2(9Z,11Z)/i-22:0) (SMP61170); Cardiolipin Biosynthesis CL(i-14:0/a-15:0/18:2(9Z,11Z)/i-24:0) (SMP61171); Cardiolipin Biosynthesis CL(i-14:0/a-15:0/a-13:0/18:2(9Z,11Z)) (SMP61172); Cardiolipin Biosynthesis CL(i-14:0/a-15:0/a-13:0/a-13:0) (SMP61173); Cardiolipin Biosynthesis CL(i-14:0/a-15:0/a-13:0/a-15:0) (SMP61174); Cardiolipin Biosynthesis CL(i-14:0/a-15:0/a-13:0/a-17:0) (SMP61175); Cardiolipin Biosynthesis CL(i-14:0/a-15:0/a-13:0/a-21:0) (SMP61176); Cardiolipin Biosynthesis CL(i-14:0/a-15:0/a-13:0/a-25:0) (SMP61177); Cardiolipin Biosynthesis CL(i-14:0/a-15:0/a-13:0/i-12:0) (SMP61178); Cardiolipin Biosynthesis CL(i-14:0/a-15:0/a-13:0/i-13:0) (SMP61179); Cardiolipin Biosynthesis CL(i-14:0/a-15:0/a-13:0/i-14:0) (SMP61180); Cardiolipin Biosynthesis CL(i-14:0/a-15:0/a-13:0/i-15:0) (SMP61181); Cardiolipin Biosynthesis CL(i-14:0/a-15:0/a-13:0/i-16:0) (SMP61182); Cardiolipin Biosynthesis CL(i-14:0/a-15:0/a-13:0/i-17:0) (SMP61183); Cardiolipin Biosynthesis CL(i-14:0/a-15:0/a-13:0/i-18:0) (SMP61184); Cardiolipin Biosynthesis CL(i-14:0/a-15:0/a-13:0/i-19:0) (SMP61185); Cardiolipin Biosynthesis CL(i-14:0/a-15:0/a-13:0/i-20:0) (SMP61186); Cardiolipin Biosynthesis CL(i-14:0/a-15:0/a-13:0/i-21:0) (SMP61187); Cardiolipin Biosynthesis CL(i-14:0/a-15:0/a-13:0/i-22:0) (SMP61188); Cardiolipin Biosynthesis CL(i-14:0/a-15:0/a-13:0/i-24:0) (SMP61189); Cardiolipin Biosynthesis CL(i-14:0/a-15:0/a-15:0/18:2(9Z,11Z)) (SMP61193); Cardiolipin Biosynthesis CL(i-14:0/a-15:0/a-15:0/a-13:0) (SMP61194); Cardiolipin Biosynthesis CL(i-14:0/a-15:0/a-15:0/a-15:0) (SMP61195); Cardiolipin Biosynthesis CL(i-14:0/a-15:0/a-15:0/a-17:0) (SMP61196); Cardiolipin Biosynthesis CL(i-14:0/a-15:0/a-15:0/a-21:0) (SMP61197); Cardiolipin Biosynthesis CL(i-14:0/a-15:0/a-15:0/a-25:0) (SMP61198); Cardiolipin Biosynthesis CL(i-14:0/a-15:0/a-15:0/i-12:0) (SMP61199); Cardiolipin Biosynthesis CL(i-14:0/a-15:0/a-15:0/i-13:0) (SMP61200); Cardiolipin Biosynthesis CL(i-14:0/a-15:0/a-15:0/i-14:0) (SMP61201); Cardiolipin Biosynthesis CL(i-14:0/a-15:0/a-15:0/i-15:0) (SMP61202); Cardiolipin Biosynthesis CL(i-14:0/a-15:0/a-15:0/i-16:0) (SMP61203); Cardiolipin Biosynthesis CL(i-14:0/a-15:0/a-15:0/i-17:0) (SMP61204); Cardiolipin Biosynthesis CL(i-14:0/a-15:0/a-15:0/i-18:0) (SMP61205); Cardiolipin Biosynthesis CL(i-14:0/a-15:0/a-15:0/i-19:0) (SMP61206); Cardiolipin Biosynthesis CL(i-14:0/a-15:0/a-15:0/i-20:0) (SMP61207); Cardiolipin Biosynthesis CL(i-14:0/a-15:0/a-15:0/i-21:0) (SMP61208); Cardiolipin Biosynthesis CL(i-14:0/a-15:0/a-15:0/i-22:0) (SMP61209); Cardiolipin Biosynthesis CL(i-14:0/a-15:0/a-15:0/i-24:0) (SMP61210); Cardiolipin Biosynthesis CL(i-14:0/a-15:0/a-17:0/18:2(9Z,11Z)) (SMP61211); Cardiolipin Biosynthesis CL(i-14:0/a-15:0/a-17:0/a-13:0) (SMP61212); Cardiolipin Biosynthesis CL(i-14:0/a-15:0/a-17:0/a-17:0) (SMP61213); Cardiolipin Biosynthesis CL(i-14:0/a-15:0/a-17:0/a-21:0) (SMP61214); Cardiolipin Biosynthesis CL(i-14:0/a-15:0/a-17:0/a-25:0) (SMP61215); Cardiolipin Biosynthesis CL(i-14:0/a-15:0/a-17:0/i-12:0) (SMP61216); Cardiolipin Biosynthesis CL(i-14:0/a-15:0/a-17:0/i-13:0) (SMP61217); Cardiolipin Biosynthesis CL(i-14:0/a-15:0/a-17:0/i-14:0) (SMP61218); Cardiolipin Biosynthesis CL(i-14:0/a-15:0/a-17:0/i-15:0) (SMP61219); Cardiolipin Biosynthesis CL(i-14:0/a-15:0/a-17:0/i-16:0) (SMP61220); Cardiolipin Biosynthesis CL(i-14:0/a-15:0/a-17:0/i-17:0) (SMP61221); Cardiolipin Biosynthesis CL(i-14:0/a-15:0/a-17:0/i-18:0) (SMP61222); Cardiolipin Biosynthesis CL(i-14:0/a-15:0/a-17:0/i-19:0) (SMP61223); Cardiolipin Biosynthesis CL(i-14:0/a-15:0/a-17:0/i-20:0) (SMP61224); Cardiolipin Biosynthesis CL(i-14:0/a-15:0/a-17:0/i-21:0) (SMP61225); Cardiolipin Biosynthesis CL(i-14:0/a-15:0/a-17:0/i-22:0) (SMP61226); Cardiolipin Biosynthesis CL(i-14:0/a-15:0/a-17:0/i-24:0) (SMP61227); Cardiolipin Biosynthesis CL(i-14:0/a-15:0/a-21:0/18:2(9Z,11Z)) (SMP61228); Cardiolipin Biosynthesis CL(i-14:0/a-15:0/a-21:0/a-13:0) (SMP61229); Cardiolipin Biosynthesis CL(i-14:0/a-15:0/a-21:0/a-15:0) (SMP61230); Cardiolipin Biosynthesis CL(i-14:0/a-15:0/a-21:0/a-17:0) (SMP61231); Cardiolipin Biosynthesis CL(i-14:0/a-15:0/a-21:0/a-21:0) (SMP61232); Cardiolipin Biosynthesis CL(i-14:0/a-15:0/a-21:0/a-25:0) (SMP61233); Cardiolipin Biosynthesis CL(i-14:0/a-15:0/a-21:0/i-12:0) (SMP61234); Cardiolipin Biosynthesis CL(i-14:0/a-15:0/a-21:0/i-13:0) (SMP61235); Cardiolipin Biosynthesis CL(i-14:0/a-15:0/a-21:0/i-14:0) (SMP61236); Cardiolipin Biosynthesis CL(i-14:0/a-15:0/a-21:0/i-15:0) (SMP61237); Cardiolipin Biosynthesis CL(i-14:0/a-15:0/a-21:0/i-16:0) (SMP61238); Cardiolipin Biosynthesis CL(i-14:0/a-15:0/a-21:0/i-17:0) (SMP61239); Cardiolipin Biosynthesis CL(i-14:0/a-15:0/a-21:0/i-18:0) (SMP61240); Cardiolipin Biosynthesis CL(i-14:0/a-15:0/a-21:0/i-19:0) (SMP61241); Cardiolipin Biosynthesis CL(i-14:0/a-15:0/a-21:0/i-20:0) (SMP61242); Cardiolipin Biosynthesis CL(i-14:0/a-15:0/a-21:0/i-21:0) (SMP61243); Cardiolipin Biosynthesis CL(i-14:0/a-15:0/a-21:0/i-22:0) (SMP61244); Cardiolipin Biosynthesis CL(i-14:0/a-15:0/a-21:0/i-24:0) (SMP61245); Cardiolipin Biosynthesis CL(i-14:0/a-15:0/a-25:0/18:2(9Z,11Z)) (SMP61246); Cardiolipin Biosynthesis CL(i-14:0/a-15:0/a-25:0/a-13:0) (SMP61247); Cardiolipin Biosynthesis CL(i-14:0/a-15:0/a-25:0/a-15:0) (SMP61248); Cardiolipin Biosynthesis CL(i-14:0/a-15:0/a-25:0/a-17:0) (SMP61249); Cardiolipin Biosynthesis CL(i-14:0/a-15:0/a-25:0/a-21:0) (SMP61250); Cardiolipin Biosynthesis CL(i-14:0/a-15:0/a-25:0/a-25:0) (SMP61251); Cardiolipin Biosynthesis CL(i-14:0/a-15:0/a-25:0/i-12:0) (SMP61252); Cardiolipin Biosynthesis CL(i-14:0/a-15:0/a-25:0/i-13:0) (SMP61253); Cardiolipin Biosynthesis CL(i-14:0/a-15:0/a-25:0/i-14:0) (SMP61254); Cardiolipin Biosynthesis CL(i-14:0/a-15:0/a-25:0/i-15:0) (SMP61255); Cardiolipin Biosynthesis CL(i-14:0/a-15:0/a-25:0/i-16:0) (SMP61256); Cardiolipin Biosynthesis CL(i-14:0/a-15:0/a-25:0/i-17:0) (SMP61257); Cardiolipin Biosynthesis CL(i-14:0/a-15:0/a-25:0/i-18:0) (SMP61258); Cardiolipin Biosynthesis CL(i-14:0/a-15:0/a-25:0/i-19:0) (SMP61259); Cardiolipin Biosynthesis CL(i-14:0/a-15:0/a-25:0/i-20:0) (SMP61260); Cardiolipin Biosynthesis CL(i-14:0/a-15:0/a-25:0/i-21:0) (SMP61261); Cardiolipin Biosynthesis CL(i-14:0/a-15:0/a-25:0/i-22:0) (SMP61262); Cardiolipin Biosynthesis CL(i-14:0/a-15:0/a-25:0/i-24:0) (SMP61263); Cardiolipin Biosynthesis CL(i-14:0/a-15:0/i-12:0/18:2(9Z,11Z)) (SMP61264); Cardiolipin Biosynthesis CL(i-14:0/a-15:0/i-12:0/a-13:0) (SMP61265); Cardiolipin Biosynthesis CL(i-14:0/a-15:0/i-12:0/a-15:0) (SMP61266); Cardiolipin Biosynthesis CL(i-14:0/a-15:0/i-12:0/a-17:0) (SMP61267); Cardiolipin Biosynthesis CL(i-14:0/a-15:0/i-12:0/a-21:0) (SMP61268); Cardiolipin Biosynthesis CL(i-14:0/a-15:0/i-12:0/a-25:0) (SMP61269); Cardiolipin Biosynthesis CL(i-14:0/a-15:0/i-12:0/i-12:0) (SMP61270); Cardiolipin Biosynthesis CL(i-14:0/a-15:0/i-12:0/i-13:0) (SMP61271); Cardiolipin Biosynthesis CL(i-14:0/a-15:0/i-12:0/i-14:0) (SMP61272); Cardiolipin Biosynthesis CL(i-14:0/a-15:0/i-12:0/i-15:0) (SMP61273); Cardiolipin Biosynthesis CL(i-14:0/a-15:0/i-12:0/i-16:0) (SMP61274); Cardiolipin Biosynthesis CL(i-14:0/a-15:0/i-12:0/i-17:0) (SMP61275); Cardiolipin Biosynthesis CL(i-14:0/a-15:0/i-12:0/i-18:0) (SMP61276); Cardiolipin Biosynthesis CL(i-14:0/a-15:0/i-12:0/i-19:0) (SMP61277); Cardiolipin Biosynthesis CL(i-14:0/a-15:0/i-12:0/i-20:0) (SMP61278); Cardiolipin Biosynthesis CL(i-14:0/a-15:0/i-12:0/i-21:0) (SMP61279); Cardiolipin Biosynthesis CL(i-14:0/a-15:0/i-12:0/i-22:0) (SMP61280); Cardiolipin Biosynthesis CL(i-14:0/a-15:0/i-12:0/i-24:0) (SMP61281); Cardiolipin Biosynthesis CL(i-14:0/a-15:0/i-13:0/18:2(9Z,11Z)) (SMP61282); Cardiolipin Biosynthesis CL(i-14:0/a-15:0/i-13:0/a-13:0) (SMP61283); Cardiolipin Biosynthesis CL(i-14:0/a-15:0/i-13:0/a-17:0) (SMP61284); Cardiolipin Biosynthesis CL(i-14:0/a-15:0/i-13:0/a-21:0) (SMP61285); Cardiolipin Biosynthesis CL(i-14:0/a-15:0/i-13:0/a-25:0) (SMP61286); Cardiolipin Biosynthesis CL(i-14:0/a-15:0/i-13:0/i-12:0) (SMP61287); Cardiolipin Biosynthesis CL(i-14:0/a-15:0/i-13:0/i-13:0) (SMP61288); Cardiolipin Biosynthesis CL(i-14:0/a-15:0/i-13:0/i-14:0) (SMP61289); Cardiolipin Biosynthesis CL(i-14:0/a-15:0/i-13:0/i-15:0) (SMP61290); Cardiolipin Biosynthesis CL(i-14:0/a-15:0/i-13:0/i-16:0) (SMP61291); Cardiolipin Biosynthesis CL(i-14:0/a-15:0/i-13:0/i-17:0) (SMP61292); Cardiolipin Biosynthesis CL(i-14:0/a-15:0/i-13:0/i-18:0) (SMP61293); Cardiolipin Biosynthesis CL(i-14:0/a-15:0/i-13:0/i-19:0) (SMP61294); Cardiolipin Biosynthesis CL(i-14:0/a-15:0/i-13:0/i-20:0) (SMP61295); Cardiolipin Biosynthesis CL(i-14:0/a-15:0/i-13:0/i-21:0) (SMP61296); Cardiolipin Biosynthesis CL(i-14:0/a-15:0/i-13:0/i-22:0) (SMP61297); Cardiolipin Biosynthesis CL(i-14:0/a-15:0/i-13:0/i-24:0) (SMP61298); Cardiolipin Biosynthesis CL(i-14:0/a-15:0/i-14:0/18:2(9Z,11Z)) (SMP61299); Cardiolipin Biosynthesis CL(i-14:0/a-15:0/i-14:0/a-13:0) (SMP61300); Cardiolipin Biosynthesis CL(i-14:0/a-15:0/i-14:0/a-15:0) (SMP61301); Cardiolipin Biosynthesis CL(i-14:0/a-15:0/i-14:0/a-17:0) (SMP61302); Cardiolipin Biosynthesis CL(i-14:0/a-15:0/i-14:0/a-21:0) (SMP61303); Cardiolipin Biosynthesis CL(i-14:0/a-15:0/i-14:0/a-25:0) (SMP61304); Cardiolipin Biosynthesis CL(i-14:0/a-15:0/i-14:0/i-12:0) (SMP61305); Cardiolipin Biosynthesis CL(i-14:0/a-15:0/i-14:0/i-13:0) (SMP61306); Cardiolipin Biosynthesis CL(i-14:0/a-15:0/i-14:0/i-14:0) (SMP61307); Cardiolipin Biosynthesis CL(i-14:0/a-15:0/i-14:0/i-15:0) (SMP61308); Cardiolipin Biosynthesis CL(i-14:0/a-15:0/i-14:0/i-16:0) (SMP61309); Cardiolipin Biosynthesis CL(i-14:0/a-15:0/i-14:0/i-17:0) (SMP61310); Cardiolipin Biosynthesis CL(i-14:0/a-15:0/i-14:0/i-18:0) (SMP61311); Cardiolipin Biosynthesis CL(i-14:0/a-15:0/i-14:0/i-19:0) (SMP61312); Cardiolipin Biosynthesis CL(i-14:0/a-15:0/i-14:0/i-20:0) (SMP61313); Cardiolipin Biosynthesis CL(i-14:0/a-15:0/i-14:0/i-21:0) (SMP61314); Cardiolipin Biosynthesis CL(i-14:0/a-15:0/i-14:0/i-22:0) (SMP61315); Cardiolipin Biosynthesis CL(i-14:0/a-15:0/i-14:0/i-24:0) (SMP61316); Cardiolipin Biosynthesis CL(i-14:0/a-15:0/i-15:0/18:2(9Z,11Z)) (SMP61317); Cardiolipin Biosynthesis CL(i-14:0/a-15:0/i-15:0/a-13:0) (SMP61318); Cardiolipin Biosynthesis CL(i-14:0/a-15:0/i-15:0/a-15:0) (SMP61319); Cardiolipin Biosynthesis CL(i-14:0/a-15:0/i-15:0/a-17:0) (SMP61320); Cardiolipin Biosynthesis CL(i-14:0/a-15:0/i-15:0/a-21:0) (SMP61321); Cardiolipin Biosynthesis CL(i-14:0/a-15:0/i-15:0/a-25:0) (SMP61322); Cardiolipin Biosynthesis CL(i-14:0/a-15:0/i-15:0/i-12:0) (SMP61323); Cardiolipin Biosynthesis CL(i-14:0/a-15:0/i-15:0/i-13:0) (SMP61324); Cardiolipin Biosynthesis CL(i-14:0/a-15:0/i-15:0/i-14:0) (SMP61325); Cardiolipin Biosynthesis CL(i-14:0/a-15:0/i-15:0/i-15:0) (SMP61326); Cardiolipin Biosynthesis CL(i-14:0/a-15:0/i-15:0/i-16:0) (SMP61327); Cardiolipin Biosynthesis CL(i-14:0/a-15:0/i-15:0/i-17:0) (SMP61328); Cardiolipin Biosynthesis CL(i-14:0/a-15:0/i-15:0/i-18:0) (SMP61329); Cardiolipin Biosynthesis CL(i-14:0/a-15:0/i-15:0/i-19:0) (SMP61330); Cardiolipin Biosynthesis CL(i-14:0/a-15:0/i-15:0/i-20:0) (SMP61331); Cardiolipin Biosynthesis CL(i-14:0/a-15:0/i-15:0/i-21:0) (SMP61332); Cardiolipin Biosynthesis CL(i-14:0/a-15:0/i-15:0/i-22:0) (SMP61333); Cardiolipin Biosynthesis CL(i-14:0/a-15:0/i-15:0/i-24:0) (SMP61334); Cardiolipin Biosynthesis CL(i-14:0/a-15:0/i-16:0/18:2(9Z,11Z)) (SMP61335); Cardiolipin Biosynthesis CL(i-14:0/a-15:0/i-16:0/a-13:0) (SMP61336); Cardiolipin Biosynthesis CL(i-14:0/a-15:0/i-16:0/a-15:0) (SMP61337); Cardiolipin Biosynthesis CL(i-14:0/a-15:0/i-16:0/a-17:0) (SMP61338); Cardiolipin Biosynthesis CL(i-14:0/a-15:0/i-16:0/a-21:0) (SMP61339); Cardiolipin Biosynthesis CL(i-14:0/a-15:0/i-16:0/a-25:0) (SMP61340); Cardiolipin Biosynthesis CL(i-14:0/a-15:0/i-16:0/i-12:0) (SMP61341); Cardiolipin Biosynthesis CL(i-14:0/a-15:0/i-16:0/i-13:0) (SMP61342); Cardiolipin Biosynthesis CL(i-14:0/a-15:0/i-16:0/i-14:0) (SMP61343); Cardiolipin Biosynthesis CL(i-14:0/a-15:0/i-16:0/i-15:0) (SMP61344); Cardiolipin Biosynthesis CL(i-14:0/a-15:0/i-16:0/i-16:0) (SMP61345); Cardiolipin Biosynthesis CL(i-14:0/a-15:0/i-16:0/i-17:0) (SMP61346); Cardiolipin Biosynthesis CL(i-14:0/a-15:0/i-16:0/i-18:0) (SMP61347); Cardiolipin Biosynthesis CL(i-14:0/a-15:0/i-16:0/i-19:0) (SMP61348); Cardiolipin Biosynthesis CL(i-14:0/a-15:0/i-16:0/i-20:0) (SMP61349); Cardiolipin Biosynthesis CL(i-14:0/a-15:0/i-16:0/i-21:0) (SMP61350); Cardiolipin Biosynthesis CL(i-14:0/a-15:0/i-16:0/i-22:0) (SMP61351); Cardiolipin Biosynthesis CL(i-14:0/a-15:0/i-16:0/i-24:0) (SMP61352); Cardiolipin Biosynthesis CL(i-14:0/a-15:0/i-17:0/18:2(9Z,11Z)) (SMP61353); Cardiolipin Biosynthesis CL(i-14:0/a-15:0/i-17:0/a-13:0) (SMP61354); Cardiolipin Biosynthesis CL(i-14:0/a-15:0/i-17:0/a-15:0) (SMP61355); Cardiolipin Biosynthesis CL(i-14:0/a-15:0/i-17:0/a-17:0) (SMP61356); Cardiolipin Biosynthesis CL(i-14:0/a-15:0/i-17:0/a-21:0) (SMP61357); Cardiolipin Biosynthesis CL(i-14:0/a-15:0/i-17:0/a-25:0) (SMP61358); Cardiolipin Biosynthesis CL(i-14:0/a-15:0/i-17:0/i-12:0) (SMP61359); Cardiolipin Biosynthesis CL(i-14:0/a-15:0/i-17:0/i-13:0) (SMP61360); Cardiolipin Biosynthesis CL(i-14:0/a-15:0/i-17:0/i-14:0) (SMP61361); Cardiolipin Biosynthesis CL(i-14:0/a-15:0/i-17:0/i-15:0) (SMP61362); Cardiolipin Biosynthesis CL(i-14:0/a-15:0/i-17:0/i-16:0) (SMP61363); Cardiolipin Biosynthesis CL(i-14:0/a-15:0/i-17:0/i-17:0) (SMP61364); Cardiolipin Biosynthesis CL(i-14:0/a-15:0/i-17:0/i-18:0) (SMP61365); Cardiolipin Biosynthesis CL(i-14:0/a-15:0/i-17:0/i-19:0) (SMP61366); Cardiolipin Biosynthesis CL(i-14:0/a-15:0/i-17:0/i-20:0) (SMP61367); Cardiolipin Biosynthesis CL(i-14:0/a-15:0/i-17:0/i-21:0) (SMP61368); Cardiolipin Biosynthesis CL(i-14:0/a-15:0/i-17:0/i-22:0) (SMP61369); Cardiolipin Biosynthesis CL(i-14:0/a-15:0/i-17:0/i-24:0) (SMP61370); Cardiolipin Biosynthesis CL(i-14:0/a-15:0/i-18:0/18:2(9Z,11Z)) (SMP61371); Cardiolipin Biosynthesis CL(i-14:0/a-15:0/i-18:0/a-13:0) (SMP61372); Cardiolipin Biosynthesis CL(i-14:0/a-15:0/i-18:0/a-15:0) (SMP61373); Cardiolipin Biosynthesis CL(i-14:0/a-15:0/i-18:0/a-17:0) (SMP61374); Cardiolipin Biosynthesis CL(i-14:0/a-15:0/i-18:0/a-21:0) (SMP61375); Cardiolipin Biosynthesis CL(i-14:0/a-15:0/i-18:0/a-25:0) (SMP61376); Cardiolipin Biosynthesis CL(i-14:0/a-15:0/i-18:0/i-12:0) (SMP61377); Cardiolipin Biosynthesis CL(i-14:0/a-15:0/i-18:0/i-13:0) (SMP61378); Cardiolipin Biosynthesis CL(i-14:0/a-15:0/i-18:0/i-14:0) (SMP61379); Cardiolipin Biosynthesis CL(i-14:0/a-15:0/i-18:0/i-15:0) (SMP61380); Cardiolipin Biosynthesis CL(i-14:0/a-15:0/i-18:0/i-16:0) (SMP61381); Cardiolipin Biosynthesis CL(i-14:0/a-15:0/i-18:0/i-17:0) (SMP61382); Cardiolipin Biosynthesis CL(i-14:0/a-15:0/i-18:0/i-18:0) (SMP61383); Cardiolipin Biosynthesis CL(i-14:0/a-15:0/i-18:0/i-19:0) (SMP61384); Cardiolipin Biosynthesis CL(i-14:0/a-15:0/i-18:0/i-20:0) (SMP61385); Cardiolipin Biosynthesis CL(i-14:0/a-15:0/i-18:0/i-21:0) (SMP61386); Cardiolipin Biosynthesis CL(i-14:0/a-15:0/i-18:0/i-22:0) (SMP61387); Cardiolipin Biosynthesis CL(i-14:0/a-15:0/i-18:0/i-24:0) (SMP61388); Cardiolipin Biosynthesis CL(i-14:0/a-15:0/i-19:0/18:2(9Z,11Z)) (SMP61389); Cardiolipin Biosynthesis CL(i-14:0/a-15:0/i-19:0/a-13:0) (SMP61390); Cardiolipin Biosynthesis CL(i-14:0/a-15:0/i-19:0/a-15:0) (SMP61391); Cardiolipin Biosynthesis CL(i-14:0/a-15:0/i-19:0/a-17:0) (SMP61392); Cardiolipin Biosynthesis CL(i-14:0/a-15:0/i-19:0/a-21:0) (SMP61393); Cardiolipin Biosynthesis CL(i-14:0/a-15:0/i-19:0/a-25:0) (SMP61394); Cardiolipin Biosynthesis CL(i-14:0/a-15:0/i-19:0/i-12:0) (SMP61395); Cardiolipin Biosynthesis CL(i-14:0/a-15:0/i-19:0/i-13:0) (SMP61396); Cardiolipin Biosynthesis CL(i-14:0/a-15:0/i-19:0/i-14:0) (SMP61397); Cardiolipin Biosynthesis CL(i-14:0/a-15:0/i-19:0/i-15:0) (SMP61398); Cardiolipin Biosynthesis CL(i-14:0/a-15:0/i-19:0/i-16:0) (SMP61399); Cardiolipin Biosynthesis CL(i-14:0/a-15:0/i-19:0/i-17:0) (SMP61400); Cardiolipin Biosynthesis CL(i-14:0/a-15:0/i-19:0/i-18:0) (SMP61401); Cardiolipin Biosynthesis CL(i-14:0/a-15:0/i-19:0/i-19:0) (SMP61402); Cardiolipin Biosynthesis CL(i-14:0/a-15:0/i-19:0/i-20:0) (SMP61403); Cardiolipin Biosynthesis CL(i-14:0/a-15:0/i-19:0/i-21:0) (SMP61404); Cardiolipin Biosynthesis CL(i-14:0/a-15:0/i-19:0/i-22:0) (SMP61405); Cardiolipin Biosynthesis CL(i-14:0/a-15:0/i-19:0/i-24:0) (SMP61406); Cardiolipin Biosynthesis CL(i-14:0/a-15:0/i-20:0/18:2(9Z,11Z)) (SMP61407); Cardiolipin Biosynthesis CL(i-14:0/a-15:0/i-20:0/a-13:0) (SMP61408); Cardiolipin Biosynthesis CL(i-14:0/a-15:0/i-20:0/a-15:0) (SMP61409); Cardiolipin Biosynthesis CL(i-14:0/a-15:0/i-20:0/a-17:0) (SMP61410); Cardiolipin Biosynthesis CL(i-14:0/a-15:0/i-20:0/a-21:0) (SMP61411); Cardiolipin Biosynthesis CL(i-14:0/a-15:0/i-20:0/a-25:0) (SMP61412); Cardiolipin Biosynthesis CL(i-14:0/a-15:0/i-20:0/i-12:0) (SMP61413)